De Novo Triacylglycerol Biosynthesis TG(18:1(9Z)/22:6(4Z,7Z,10Z,13Z,16Z,19Z)/18:2(9Z,12Z)) (PW173204)

Organism: Rattus norvegicus
Category: Metabolic
Propagated by homology from PW023429

Description
A triglyceride (TG, triacylglycerol, TAG, or triacylglyceride) is an ester derived from glycerol and three fatty acids. Triglycerides are the main constituents of body fat in humans and other animals, as well as vegetable fat. They are also present in the blood to enable the bidirectional transference of adipose fat and blood glucose from the liver, and are a major component of human skin oils. (Wikipedia) De novo biosynthesis of triglycerides is also known as the phosphatidic acid pathway, and it is mainly associated with the liver and adipose tissue. All membrane-localized enzymes are coloured dark green in the image. First, dihydroxyacetone phosphate (or glycerone phosphate) from glycolysis is used by the cytosolic enzyme glycerol-3-phosphate dehydrogenase [NAD(+)] to synthesize sn-glycerol 3-phosphate. Second, the mitochondrial outer membrane enzyme glycerol-3-phosphate acyltransferase esterifies an acyl-group to the sn-1 position of sn-glycerol 3-phosphate to form 1-acyl-sn-glycerol 3-phosphate (lysophosphatidic acid or LPA). The next three steps are localized to the endoplasmic reticulum membrane. The enzyme 1-acyl-sn-glycerol-3-phosphate acyltransferase converts LPA into phosphatidic acid (1,2-diacyl-sn-glycerol 3-phosphate) by esterifying an acyl-group to the sn-2 position of the glycerol backbone. Next, magnesium-dependent phosphatidate phosphatase catalyzes the conversion of phosphatidic acid into diacylglycerol. Last, the enzyme diacylglycerol O-acyltransferase synthesizes triacylglycerol from diacylglycerol and a fatty acyl-CoA.

Reactions among these elements
1. Dihydroxyacetone phosphate + NADH => Glycerol 3-phosphate + NAD; catalyst: Glycerol-3-phosphate dehydrogenase [NAD(+)], cytoplasmic
2. Oleoyl-CoA + Glycerol 3-phosphate => Coenzyme A + LysoPA(18:1(9Z)/0:0); catalyst: Glycerol-3-phosphate acyltransferase (Gpat2), glycerol-3-phosphate acyltransferase
3. LysoPA(18:1(9Z)/0:0) + Docosahexaenoyl-CoA => Coenzyme A + PA(18:1(9Z)/22:6(4Z,7Z,10Z,13Z,16Z,19Z)); catalyst: 1-Acyl-sn-glycerol-3-phosphate acyltransferase
4. PA(18:1(9Z)/22:6(4Z,7Z,10Z,13Z,16Z,19Z)) + Water => DG(18:1(9Z)/22:6(4Z,7Z,10Z,13Z,16Z,19Z)/0:0) + Phosphate; catalyst: Phosphatidate phosphatase
5. DG(18:1(9Z)/22:6(4Z,7Z,10Z,13Z,16Z,19Z)/0:0) + Linoleoyl-CoA => TG(18:1(9Z)/22:6(4Z,7Z,10Z,13Z,16Z,19Z)/18:2(9Z,12Z)) + Coenzyme A; catalyst: Diacylglycerol O-acyltransferase

Proteins
Glycerol-3-phosphate dehydrogenase [NAD(+)], cytoplasmic (Gpd1, Q5I0F4)

Metabolites
Coenzyme A; DG(18:1(9Z)/22:6(4Z,7Z,10Z,13Z,16Z,19Z)/0:0); Dihydroxyacetone phosphate; Docosahexaenoyl-CoA; Glycerol 3-phosphate; Hydrogen Ion; Linoleoyl-CoA; LysoPA(18:1(9Z)/0:0); NAD; NADH; Oleoyl-CoA; PA(18:1(9Z)/22:6(4Z,7Z,10Z,13Z,16Z,19Z)); Phosphate; TG(18:1(9Z)/22:6(4Z,7Z,10Z,13Z,16Z,19Z)/18:2(9Z,12Z)); Water